The Consensus Genome-Scale Metabolic Model of Yeast (hongzhonglu/digital_cell_course): Terpenoid backbone biosynthesis
Organism: Saccharomyces cerevisiae S288C
31 reactions and 10 genes.

- farnesyl diphosphate + isopentenyl diphosphate -> diphosphate + geranylgeranyl diphosphate in the lipid particle. cis-prenyltransferase step 01 (EC 2.5.1.87), encoded by RER2 or SRT1. PMID 12702274. KEGG R02061; MetaNetX MNXR99650.
- geranylgeranyl diphosphate + isopentenyl diphosphate -> diphosphate + pentaprenyl diphosphate in the lipid particle. cis-prenyltransferase step 02 (EC 2.5.1.87), encoded by RER2 or SRT1. PMID 12702274. KEGG R07475; MetaNetX MNXR100137.
- isopentenyl diphosphate + pentaprenyl diphosphate -> diphosphate + hexaprenyl diphosphate in the lipid particle. cis-prenyltransferase step 03 (EC 2.5.1.87), encoded by RER2 or SRT1. PMID 12702274. KEGG R05613; MetaNetX MNXR103150.
- hexaprenyl diphosphate + isopentenyl diphosphate -> diphosphate + heptaprenyl diphosphate in the lipid particle. cis-prenyltransferase step 04 (EC 2.5.1.87), encoded by RER2 or SRT1. PMID 12702274. KEGG R05612; MetaNetX MNXR100621.
- heptaprenyl diphosphate + isopentenyl diphosphate -> diphosphate + octaprenyl diphosphate in the lipid particle. cis-prenyltransferase step 05 (EC 2.5.1.87), encoded by RER2 or SRT1. PMID 12702274. KEGG R05611; MetaNetX MNXR109713.
- isopentenyl diphosphate + octaprenyl diphosphate -> diphosphate + nonaprenyl diphosphate in the lipid particle. cis-prenyltransferase step 06 (EC 2.5.1.87), encoded by RER2 or SRT1. PMID 12702274. KEGG R07267; MetaNetX MNXR110950.
- isopentenyl diphosphate + nonaprenyl diphosphate -> decaprenyl diphosphate + diphosphate in the lipid particle. cis-prenyltransferase step 07 (EC 2.5.1.87), encoded by RER2 or SRT1. PMID 12702274. KEGG R08747; MetaNetX MNXR112246.
- decaprenyl diphosphate + isopentenyl diphosphate -> diphosphate + undecaprenyl diphosphate in the lipid particle. cis-prenyltransferase step 08 (EC 2.5.1.87), encoded by RER2 or SRT1. PMID 12702274. MetaNetX MNXR105052.
- isopentenyl diphosphate + undecaprenyl diphosphate -> diphosphate + dodecaprenyl diphosphate in the lipid particle. cis-prenyltransferase step 09 (EC 2.5.1.87), encoded by RER2 or SRT1. PMID 12702274.
- dodecaprenyl diphosphate + isopentenyl diphosphate -> diphosphate + tridecaprenyl diphosphate in the lipid particle. cis-prenyltransferase step 10 (EC 2.5.1.87), encoded by RER2 or SRT1. PMID 12702274.
- isopentenyl diphosphate + tridecaprenyl diphosphate -> diphosphate + tetradecaprenyl diphosphate in the lipid particle. cis-prenyltransferase step 11 (EC 2.5.1.87), encoded by RER2 or SRT1. PMID 12702274.
- isopentenyl diphosphate + tetradecaprenyl diphosphate -> diphosphate + pentadecaprenyl diphosphate in the lipid particle. cis-prenyltransferase step 12 (EC 2.5.1.87), encoded by RER2 or SRT1. PMID 12702274.
- isopentenyl diphosphate + pentadecaprenyl diphosphate -> diphosphate + hexadecaprenyl diphosphate in the lipid particle. cis-prenyltransferase step 13 (EC 2.5.1.87), encoded by RER2 or SRT1. PMID 12702274.
- hexadecaprenyl diphosphate + isopentenyl diphosphate <-> diphosphate + heptadecaprenyl diphosphate in the lipid particle. cis-prenyltransferase step 14 (EC 2.5.1.87), encoded by RER2 or SRT1. PMID 12702274.
- heptadecaprenyl diphosphate + isopentenyl diphosphate <-> diphosphate + octadecaprenyl diphosphate in the lipid particle. cis-prenyltransferase step 15 (EC 2.5.1.87), encoded by RER2 or SRT1. PMID 12702274.
- isopentenyl diphosphate + octadecaprenyl diphosphate -> diphosphate + nonadecaprenyl diphosphate in the lipid particle. cis-prenyltransferase step 16 (EC 2.5.1.87), encoded by RER2 or SRT1. PMID 12702274.
- isopentenyl diphosphate + nonadecaprenyl diphosphate -> diphosphate + icosaprenyl diphosphate in the lipid particle. cis-prenyltransferase step 17 (EC 2.5.1.87), encoded by RER2 or SRT1. PMID 12702274.
- icosaprenyl diphosphate + isopentenyl diphosphate -> diphosphate + henicosaprenyl diphosphate in the lipid particle. cis-prenyltransferase step 18 (EC 2.5.1.87), encoded by RER2 or SRT1. PMID 12702274.
- henicosaprenyl diphosphate + isopentenyl diphosphate -> diphosphate + docosaprenyl diphosphate in the lipid particle. cis-prenyltransferase step 19 (EC 2.5.1.87), encoded by RER2 or SRT1. PMID 12702274.
- acetoacetyl-CoA + acetyl-CoA + H2O -> 3-hydroxy-3-methylglutaryl-CoA + CoA + H+ in the cytoplasm. hydroxymethylglutaryl CoA synthase (EC 2.3.3.10), encoded by ERG13. KEGG R01978; MetaNetX MNXR107257. alternative MetaNetX ID MNXR100660 (PR #220)
- 3-hydroxy-3-methylglutaryl-CoA + 2 H+ + 2 NADPH -> (R)-mevalonate + CoA + 2 NADP(+) in the cytoplasm. hydroxymethylglutaryl CoA reductase (EC 1.1.1.34), encoded by HMG2 or HMG1. KEGG R02082; MetaNetX MNXR107304. alternative MetaNetX ID MNXR100659 (PR #220)
- (R)-mevalonate + ATP -> (R)-5-phosphomevalonic acid + ADP + H+ in the cytoplasm. mevalonate kinase (atp) (EC 2.7.1.36), encoded by ERG12. KEGG R02245; MetaNetX MNXR101495.
- (R)-5-phosphomevalonic acid + ATP -> (R)-5-diphosphomevalonic acid + ADP in the cytoplasm. phosphomevalonate kinase (EC 2.7.4.2), encoded by ERG8. KEGG R03245; MetaNetX MNXR103043.
- (R)-5-diphosphomevalonic acid + ATP -> ADP + CO2 + isopentenyl diphosphate + phosphate in the cytoplasm. mevalonate pyrophoshate decarboxylase (EC 4.1.1.33), encoded by MVD1. KEGG R01121; MetaNetX MNXR97776.
- isopentenyl diphosphate + prenyl diphosphate(3-) -> diphosphate + geranyl diphosphate in the cytoplasm. dimethylallyltranstransferase (EC 2.5.1.1, 2.5.1.10), encoded by ERG20. KEGG R01658; MetaNetX MNXR97512.
- geranyl diphosphate + isopentenyl diphosphate -> farnesyl diphosphate + diphosphate in the cytoplasm. geranyltranstransferase (EC 2.5.1.1, 2.5.1.10), encoded by ERG20. KEGG R02003; MetaNetX MNXR99634.
- isopentenyl diphosphate <-> prenyl diphosphate(3-) in the cytoplasm. isopentenyl-diphosphate D-isomerase (EC 5.3.3.2), encoded by IDI1. KEGG R01123; MetaNetX MNXR100796.
- (R)-mevalonate + CTP -> (R)-5-phosphomevalonic acid + CDP + H+ in the cytoplasm. mevalonate kinase (ctp) (EC 2.7.1.36), encoded by ERG12. MetaNetX MNXR101496.
- (R)-mevalonate + GTP -> (R)-5-phosphomevalonic acid + GDP + H+ in the cytoplasm. mevalonate kinase (gtp) (EC 2.7.1.36), encoded by ERG12. MetaNetX MNXR101497.
- (R)-mevalonate + UTP -> (R)-5-phosphomevalonic acid + H+ + UDP in the cytoplasm. mevalonate kinase (UTP) (EC 2.7.1.36), encoded by ERG12. MetaNetX MNXR101498.
- acetoacetyl-CoA + acetyl-CoA + H2O -> 3-hydroxy-3-methylglutaryl-CoA + CoA + H+ in the mitochondrion. hydroxymethylglutaryl CoA synthase (EC 2.3.3.10), encoded by ERG13. KEGG R01978; MetaNetX MNXR107257.

Genes: RER2, SRT1, ERG20, HMG2, HMG1, ERG13, IDI1, ERG12, MVD1, ERG8